Transport reactions in Homo sapiens (part 10 of 20)
Subsystem of blankName (saracardoso/Metabolic_Models), a genome-scale metabolic model of Homo sapiens. It holds 4034 reactions and 586 genes.

reaction | equation | compartment | EC | gene rule | PMID
MAR05430 | H+ [cytosol] + Na+ [extracellular] -> H+ [extracellular] + Na+ [cytosol] | several | - | SLC9A3 or SLC9A1 or SLC9A2 or SLC9A5 or SLC9A4 or SLC9A9 | - Closed in the default model.
MAR05433 | K+ [cytosol] -> K+ [extracellular] | several | - | (ABCC8 and KCNJ8) or (ABCC9 and KCNJ8) or (ABCC8 and KCNJ11) or (ABCC9 and KCNJ11) | - Closed in the default model.
MAR05435 | 2 Na+ [extracellular] + taurolithocholate [extracellular] -> 2 Na+ [cytosol] + taurolithocholate [cytosol] | several | - | SLC10A1 or SLC10A2 | 11076396, 11819755, 17404808, 6384004 Closed in the default model.
MAR05436 | glycolithocholate [extracellular] + 2 Na+ [extracellular] -> glycolithocholate [cytosol] + 2 Na+ [cytosol] | several | - | SLC10A1 or SLC10A2 | 11076396, 11819755, 17404808, 6384004
MAR05437 | 2 Na+ [extracellular] + tauroursodeoxycholate [extracellular] -> 2 Na+ [cytosol] + tauroursodeoxycholate [cytosol] | several | - | SLC10A1 or SLC10A2 | 11076396, 11819755, 17404808, 6384004
MAR05438 | glycoursodeoxycholate [extracellular] + 2 Na+ [extracellular] -> glycoursodeoxycholate [cytosol] + 2 Na+ [cytosol] | several | - | SLC10A1 or SLC10A2 | 11076396, 11819755, 17404808, 6384004
MAR05440 | bilirubin [extracellular] -> bilirubin [cytosol] | several | - | - | 12883891, 12856180, 11023036, 1554704, 18021224, 4553030, 793184, 8725559, 8781017, 12739169 Closed in the default model.
MAR05993 | citrate [extracellular] + H+ [extracellular] -> citrate [cytosol] + H+ [cytosol] | several | - | - | -
MAR05994 | citrate [extracellular] + Na+ [extracellular] -> citrate [cytosol] + Na+ [cytosol] | several | - | SLC13A2 or SLC13A5 | - Closed in the default model.
MAR05995 | citrate [extracellular] + 2 Na+ [extracellular] -> citrate [cytosol] + 2 Na+ [cytosol] | several | - | SLC13A2 | - Closed in the default model.
MAR05996 | citrate [extracellular] + 3 Na+ [extracellular] -> citrate [cytosol] + 3 Na+ [cytosol] | several | - | SLC7A6 or SLC13A3 | 12739168, 12915942 Closed in the default model.
MAR05997 | citrate [extracellular] + 4 Na+ [extracellular] -> citrate [cytosol] + 4 Na+ [cytosol] | several | - | SLC13A5 | 12915942 Closed in the default model.
MAR06057 | Na+ [extracellular] + Pi [extracellular] -> Na+ [cytosol] + Pi [cytosol] | several | - | SLC17A1 | 12811560 Closed in the default model.
MAR06247 | prostaglandin F2alpha [extracellular] -> prostaglandin F2alpha [cytosol] | several | - | SLC22A2 or SLC22A3 or SLCO2A1 or SLC22A1 | 12883891, 12856180, 11023036, 1554704, 18021224, 4553030, 793184, 8725559, 8781017, 12739169 Closed in the default model.
MAR06252 | 20-hydroxy-arachidonate [cytosol] -> 20-hydroxy-arachidonate [extracellular] | several | - | - | 12883891, 12856180, 11023036, 1554704, 18021224, 4553030, 793184, 8725559, 8781017, 12739169 Closed in the default model.
MAR06266 | prostaglandin D2 [extracellular] -> prostaglandin D2 [cytosol] | several | - | SLCO2A1 | 12883891, 12856180, 11023036, 1554704, 18021224, 4553030, 793184, 8725559, 8781017, 12739169 Closed in the default model.
MAR06406 | ATP [cytosol] + H2O [cytosol] + lipoic acid [extracellular] + 2 Na+ [extracellular] -> ADP [cytosol] + H+ [cytosol] + lipoic acid [cytosol] + 2 Na+ [cytosol] + Pi [cytosol] | several | - | SLC5A6 | 16415531
MAR06424 | alpha-tocotrienol [cytosol] <-> alpha-tocotrienol [extracellular] | several | - | - | -
MAR06439 | gamma-tocotrienol [extracellular] -> gamma-tocotrienol [cytosol] | several | - | - | - Closed in the default model.
MAR06440 | gamma-tocotrienol [cytosol] -> gamma-tocotrienol [endoplasmic reticulum] | several | - | - | - Closed in the default model.
MAR06462 | gamma-tocopherol [cytosol] <-> gamma-tocopherol [extracellular] | several | - | - | -
MAR06474 | alpha-tocopherol [cytosol] <-> alpha-tocopherol [extracellular] | several | - | NPC1L1 and SCARB1 | -
MAR06512 | FAD [cytosol] <-> FAD [extracellular] | several | - | MTREX or PHPT1 or MTMR1 or PLPP1 or TRNT1 or MTMR2 or SGPP1 or MTMR6 or PLPP2 or PLPP3 or SGPP2 | 14977409, 17466261
MAR06516 | hydrogen-cyanide [cytosol] <-> hydrogen-cyanide [extracellular] | several | - | - | -
MAR06628 | retinol [extracellular] -> retinol [cytosol] | several | - | (RBP1 and STRA6 and RBP4) or (RBP2 and STRA6 and RBP4) | -
MAR06629 | retinol [cytosol] <-> retinol [endoplasmic reticulum] | several | - | - | -
MAR07109 | benzo[a]pyrene [extracellular] -> benzo[a]pyrene [cytosol] | several | - | - | -
MAR07111 | naphthalene [extracellular] -> naphthalene [cytosol] | several | - | - | -
MAR07113 | aflatoxin B1 [extracellular] -> aflatoxin B1 [cytosol] | several | - | - | -
MAR07115 | trichloroethene [extracellular] -> trichloroethene [cytosol] | several | - | - | -
MAR07117 | bromobenzene [extracellular] -> bromobenzene [cytosol] | several | - | - | -
MAR07119 | 7,12-dimethylbenz[a]anthracene [extracellular] -> 7,12-dimethylbenz[a]anthracene [cytosol] | several | - | - | -
MAR07121 | 4-(n-nitrosomethylamino)-1-(3-pyridyl)-1-butanone [extracellular] -> 4-(n-nitrosomethylamino)-1-(3-pyridyl)-1-butanone [cytosol] | several | - | - | -
MAR07123 | 1-nitronaphthalene [extracellular] -> 1-nitronaphthalene [cytosol] | several | - | - | -
MAR07125 | 1,1-dichloroethylene [extracellular] -> 1,1-dichloroethylene [cytosol] | several | - | - | -
MAR07127 | 1,2-dibromoethane [extracellular] -> 1,2-dibromoethane [cytosol] | several | - | - | -
MAR07223 | heparan sulfate proteoglycan [Golgi apparatus] -> heparan sulfate proteoglycan [extracellular] | several | - | - | -
MAR07224 | heparan sulfate proteoglycan [extracellular] -> heparan sulfate proteoglycan [lysosome] | several | - | - | -
MAR07253 | xylitol [cytosol] <-> xylitol [extracellular] | several | - | - | -
MAR07372 | keratan sulfate I [Golgi apparatus] -> keratan sulfate I [extracellular] | several | - | - | -
MAR07374 | keratan sulfate I [extracellular] -> keratan sulfate I [lysosome] | several | - | - | -
MAR07453 | keratan sulfate II (core 2-linked) [Golgi apparatus] -> keratan sulfate II (core 2-linked) [extracellular] | several | - | - | -
MAR07454 | keratan sulfate II (core 2-linked) [extracellular] -> keratan sulfate II (core 2-linked) [lysosome] | several | - | - | -
MAR07482 | keratan sulfate II (core 4-linked) [Golgi apparatus] -> keratan sulfate II (core 4-linked) [extracellular] | several | - | - | -
MAR07483 | keratan sulfate II (core 4-linked) [extracellular] -> keratan sulfate II (core 4-linked) [lysosome] | several | - | - | -
MAR07499 | chondroitin sulfate A (GalNAc4S-GlcA) proteoglycan [Golgi apparatus] -> chondroitin sulfate A (GalNAc4S-GlcA) proteoglycan [extracellular] | several | - | SLC29A2 | - Closed in the default model.
MAR07500 | chondroitin sulfate A (GalNAc4S-GlcA) proteoglycan [extracellular] -> chondroitin sulfate A (GalNAc4S-GlcA) proteoglycan [lysosome] | several | - | - | -
MAR07511 | chondroitin sulfate B - dermatan sulfate (IdoA2S-GalNAc4S) proteoglycan [Golgi apparatus] -> chondroitin sulfate B - dermatan sulfate (IdoA2S-GalNAc4S) proteoglycan [extracellular] | several | - | - | -
MAR07512 | chondroitin sulfate B - dermatan sulfate (IdoA2S-GalNAc4S) proteoglycan [extracellular] -> chondroitin sulfate B - dermatan sulfate (IdoA2S-GalNAc4S) proteoglycan [lysosome] | several | - | - | -
MAR07523 | chondroitin sulfate C (GalNAc6S-GlcA) proteoglycan [Golgi apparatus] -> chondroitin sulfate C (GalNAc6S-GlcA) proteoglycan [extracellular] | several | - | - | - Closed in the default model.
MAR07524 | chondroitin sulfate C (GalNAc6S-GlcA) proteoglycan [extracellular] -> chondroitin sulfate C (GalNAc6S-GlcA) proteoglycan [lysosome] | several | - | - | -
MAR07539 | chondroitin sulfate D (GlcNAc6S-GlcA2S) proteoglycan [Golgi apparatus] -> chondroitin sulfate D (GlcNAc6S-GlcA2S) proteoglycan [extracellular] | several | - | - | -
MAR07540 | chondroitin sulfate D (GlcNAc6S-GlcA2S) proteoglycan [extracellular] -> chondroitin sulfate D (GlcNAc6S-GlcA2S) proteoglycan [lysosome] | several | - | - | -
MAR07555 | chondroitin sulfate E (GalNAc4,6diS-GlcA) proteoglycan [Golgi apparatus] -> chondroitin sulfate E (GalNAc4,6diS-GlcA) proteoglycan [extracellular] | several | - | - | -
MAR07556 | chondroitin sulfate E (GalNAc4,6diS-GlcA) proteoglycan [extracellular] -> chondroitin sulfate E (GalNAc4,6diS-GlcA) proteoglycan [lysosome] | several | - | - | -
MAR07579 | PA6 [Golgi apparatus] -> PA6 [extracellular] | several | - | - | - Closed in the default model.
MAR07581 | PA6 [extracellular] -> PA6 [lysosome] | several | - | - | -
MAR07583 | n2m2nmasn [Golgi apparatus] <-> n2m2nmasn [extracellular] | several | - | - | -
MAR07584 | n2m2nmasn [extracellular] -> n2m2nmasn [lysosome] | several | - | - | -
MAR07608 | 2-acetyl-1-alkyl-sn-glycero-3-phosphocholine [cytosol] <-> 2-acetyl-1-alkyl-sn-glycero-3-phosphocholine [extracellular] | several | - | - | -
MAR07609 | 1-organyl-2-lyso-sn-glycero-3-phosphocholine [cytosol] <-> 1-organyl-2-lyso-sn-glycero-3-phosphocholine [extracellular] | several | - | - | -
MAR07634 | 3 5-hydroxy-L-tryptophan [cytosol] + 2 ATP [cytosol] + 2 H2O [cytosol] -> 3 5-hydroxy-L-tryptophan [extracellular] + 2 ADP [cytosol] + 2 H+ [cytosol] + 2 Pi [cytosol] | several | - | SLC18A1 or SLC18A2 | -
MAR07635 | 3 adrenaline [cytosol] + 2 ATP [cytosol] + 2 H2O [cytosol] -> 2 ADP [cytosol] + 3 adrenaline [extracellular] + 2 H+ [cytosol] + 2 Pi [cytosol] | several | - | SLC18A1 or SLC18A2 | - Closed in the default model.
MAR09192 | adrenaline [cytosol] <-> adrenaline [extracellular] | several | - | SLC22A2 or SLC29A4 or SLC22A1 | -
MAR07679 | 1-methylnicotinamide [cytosol] + ATP [cytosol] + H2O [cytosol] -> 1-methylnicotinamide [extracellular] + ADP [cytosol] + H+ [cytosol] + Pi [cytosol] | several | - | - | - Closed in the default model.
MAR09618 | 1-methylnicotinamide [cytosol] <-> 1-methylnicotinamide [extracellular] | several | - | SLC22A2 or SLC22A1 | -
MAR07680 | cys-gly [extracellular] + 2 H+ [extracellular] -> cys-gly [cytosol] + 2 H+ [cytosol] | several | - | SLC15A1 or SLC15A2 | - Closed in the default model.
MAR07690 | PNP [cytosol] -> PNP [extracellular] | several | - | - | - Closed in the default model.
MAR07691 | ATP [cytosol] + cAMP [cytosol] + H2O [cytosol] -> ADP [cytosol] + cAMP [extracellular] + H+ [cytosol] + Pi [cytosol] | several | - | ABCC5 or ABCC11 or ABCC4 | -
MAR07692 | ATP [cytosol] + cGMP [cytosol] + H2O [cytosol] -> ADP [cytosol] + cGMP [extracellular] + H+ [cytosol] + Pi [cytosol] | several | - | ABCC5 or ABCC11 or ABCC4 | -
MAR07735 | heme [cytosol] <-> heme [extracellular] | several | - | SLC46A1 | 17129779
MAR07774 | NAD+ [cytosol] -> NAD+ [extracellular] | several | - | - | - Closed in the default model.
MAR07781 | ADP [cytosol] -> ADP [extracellular] | several | - | - | - Closed in the default model.
MAR07787 | CTP [cytosol] -> CTP [extracellular] | several | - | - | - Closed in the default model.
MAR07798 | CO [cytosol] <-> CO [extracellular] | several | - | - | -
MAR07896 | ethanolamine [cytosol] <-> ethanolamine [extracellular] | several | - | - | -
MAR07898 | ITP [cytosol] <-> ITP [extracellular] | several | - | - | -
MAR07900 | dITP [cytosol] <-> dITP [extracellular] | several | - | - | -
MAR07903 | malonate [cytosol] -> malonate [extracellular] | several | - | - | - Closed in the default model.
MAR07904 | Na+ [extracellular] + selenate [extracellular] -> Na+ [cytosol] + selenate [cytosol] | several | - | SLC13A1 | -
MAR07905 | ADP-ribose [cytosol] <-> ADP-ribose [extracellular] | several | - | CD38 | -
MAR07906 | dihydroneopterin [cytosol] -> dihydroneopterin [extracellular] | several | - | - | - Closed in the default model.
MAR07961 | 6beta-hydroxytestosterone [cytosol] -> 6beta-hydroxytestosterone [extracellular] | several | - | - | - Closed in the default model.
MAR07964 | ATP [cytosol] + estrone-glucuronide [cytosol] + H2O [cytosol] -> ADP [cytosol] + estrone-glucuronide [extracellular] + H+ [cytosol] + Pi [cytosol] | several | - | ABCC3 | -
MAR07967 | androsterone-glucuronide [cytosol] + ATP [cytosol] + H2O [cytosol] -> ADP [cytosol] + androsterone-glucuronide [extracellular] + H+ [cytosol] + Pi [cytosol] | several | - | ABCC1 | -
MAR07975 | 5alpha-dihydrotestosterone-sulfate [cytosol] <-> 5alpha-dihydrotestosterone-sulfate [extracellular] | several | - | - | -
MAR07979 | testosterone sulfate [cytosol] -> testosterone sulfate [extracellular] | several | - | - | - Closed in the default model.
MAR07982 | ATP [cytosol] + etiocholan-3alpha-ol-17-one 3-glucuronide [cytosol] + H2O [cytosol] -> ADP [cytosol] + etiocholan-3alpha-ol-17-one 3-glucuronide [extracellular] + H+ [cytosol] + Pi [cytosol] | several | - | ABCC1 | -
MAR07986 | 16-glucuronide-estriol [cytosol] + ATP [cytosol] + H2O [cytosol] -> 16-glucuronide-estriol [extracellular] + ADP [cytosol] + H+ [cytosol] + Pi [cytosol] | several | - | ABCC1 | -
MAR07990 | 5alpha-dihydrotestosterone-glucuronide [cytosol] + ATP [cytosol] + H2O [cytosol] -> 5alpha-dihydrotestosterone-glucuronide [extracellular] + ADP [cytosol] + H+ [cytosol] + Pi [cytosol] | several | - | ABCC1 | -
MAR07994 | vitamin D2 [cytosol] <-> vitamin D2 [extracellular] | several | - | - | -
MAR07997 | 25-hydroxyvitamin D2 [cytosol] <-> 25-hydroxyvitamin D2 [extracellular] | several | - | - | -
MAR08010 | calcidiol [cytosol] <-> calcidiol [extracellular] | several | - | - | -
MAR08023 | [protein]-L-lysine [cytosol] -> [protein]-L-lysine [extracellular] | several | - | - | - Closed in the default model.
Peptide (Lysine) Nuclear Transport via Diffusion | [protein]-L-lysine [extracellular] <-> [protein]-L-lysine [nucleus] | several | 3.1.4.17 | - | -
MAR08031 | debrisoquin [cytosol] <-> debrisoquin [extracellular] | several | - | SLC22A2 | -
MAR08033 | 4-hydroxy-debrisoquine [cytosol] <-> 4-hydroxy-debrisoquine [extracellular] | several | - | - | -
MAR08035 | 4-nitrocatechol [cytosol] -> 4-nitrocatechol [extracellular] | several | - | - | - Closed in the default model.
MAR08039 | coumarin [cytosol] -> coumarin [extracellular] | several | - | - | - Closed in the default model.
MAR08041 | umbelliferone [cytosol] -> umbelliferone [extracellular] | several | - | - | - Closed in the default model.
MAR08042 | antipyrine [cytosol] <-> antipyrine [extracellular] | several | - | - | -
MAR08044 | edaravone [cytosol] <-> edaravone [extracellular] | several | - | - | -
MAR08045 | omeprazole [cytosol] <-> omeprazole [extracellular] | several | - | - | -
MAR08047 | 5-hydroxy-omeprazole [cytosol] <-> 5-hydroxy-omeprazole [extracellular] | several | - | - | -
MAR08048 | paclitaxel [cytosol] -> paclitaxel [extracellular] | several | - | - | - Closed in the default model.
MAR08050 | 6-hydroxypaclitaxel [cytosol] -> 6-hydroxypaclitaxel [extracellular] | several | - | - | - Closed in the default model.
MAR08051 | tolbutamide [cytosol] -> tolbutamide [extracellular] | several | - | - | - Closed in the default model.
MAR08053 | 4-hydroxy-tolbutamide [cytosol] -> 4-hydroxy-tolbutamide [extracellular] | several | - | - | - Closed in the default model.
MAR08054 | nifedipine [cytosol] -> nifedipine [extracellular] | several | - | - | - Closed in the default model.
MAR08056 | hydroxy-nifedipine [cytosol] -> hydroxy-nifedipine [extracellular] | several | - | - | - Closed in the default model.
MAR08057 | ebastine [cytosol] <-> ebastine [extracellular] | several | - | - | -
MAR08061 | hydroxylated-ebastine [cytosol] <-> hydroxylated-ebastine [extracellular] | several | - | - | -
MAR08073 | deoxyribose [cytosol] -> deoxyribose [extracellular] | several | - | - | - Closed in the default model.
MAR08079 | 2-methylcitrate [cytosol] <-> 2-methylcitrate [extracellular] | several | - | - | -
MAR08080 | 3,4-dihydroxyphenylethyleneglycol [cytosol] <-> 3,4-dihydroxyphenylethyleneglycol [extracellular] | several | - | - | -
MAR08095 | norepinephrine sulfate [cytosol] -> norepinephrine sulfate [extracellular] | several | - | - | -
MAR08101 | 4-nitrophenyl-sulfate [cytosol] -> 4-nitrophenyl-sulfate [extracellular] | several | - | - | - Closed in the default model.
MAR08103 | 4-pyridoxate [cytosol] + ATP [cytosol] + H2O [cytosol] -> 4-pyridoxate [extracellular] + ADP [cytosol] + H+ [cytosol] + Pi [cytosol] | several | - | - | -
MAR08104 | 5-alpha-dihydrotestosterone [cytosol] <-> 5-alpha-dihydrotestosterone [extracellular] | several | - | - | -
MAR08154 | gal-glcnac-gal-globoside [cytosol] -> gal-glcnac-gal-globoside [extracellular] | several | - | - | - Closed in the default model.
MAR08158 | sialyl(1,3)-sialyl(2,6)-galactosylgloboside [cytosol] <-> sialyl(1,3)-sialyl(2,6)-galactosylgloboside [extracellular] | several | - | - | -
MAR08161 | sialyl(2,3)-sialyl(2,6)-galactosylgloboside [cytosol] <-> sialyl(2,3)-sialyl(2,6)-galactosylgloboside [extracellular] | several | - | - | -
MAR08164 | disialylgalactosylgloboside [cytosol] <-> disialylgalactosylgloboside [extracellular] | several | - | - | -
MAR08214 | digalactosylceramidesulfate [cytosol] -> digalactosylceramidesulfate [extracellular] | several | - | - | - Closed in the default model.
MAR08223 | fucosyl-galactosylgloboside [cytosol] -> fucosyl-galactosylgloboside [extracellular] | several | - | - | - Closed in the default model.
MAR08225 | acetyl-CoA [cytosol] <-> acetyl-CoA [Golgi apparatus] | several | - | SLC33A1 | -
MAR08229 | 9-O-acetylated-GD3 [cytosol] <-> 9-O-acetylated-GD3 [extracellular] | several | - | - | -
MAR08231 | 9-O-acetylated-GT3 [cytosol] <-> 9-O-acetylated-GT3 [extracellular] | several | - | - | -
MAR08240 | sphinganine-1-phosphate [cytosol] <-> sphinganine-1-phosphate [extracellular] | several | - | - | -
MAR08247 | sphingosylphosphorylcholine [cytosol] <-> sphingosylphosphorylcholine [extracellular] | several | - | - | -
MAR08253 | galgalgalthcrm heparan sulfate [cytosol] -> galgalgalthcrm heparan sulfate [extracellular] | several | - | - | - Closed in the default model.
MAR08266 | fucacgalfucgalacglcgalgluside heparan sulfate [cytosol] <-> fucacgalfucgalacglcgalgluside heparan sulfate [extracellular] | several | - | - | -
MAR08270 | fucgalfucgalacglcgalgluside heparan sulfate [cytosol] <-> fucgalfucgalacglcgalgluside heparan sulfate [extracellular] | several | - | - | -
MAR08273 | glycolipid [cytosol] -> glycolipid [extracellular] | several | - | - | - Closed in the default model.
MAR08283 | galfuc12gal14acglcgalgluside heparan sulfate [cytosol] <-> galfuc12gal14acglcgalgluside heparan sulfate [extracellular] | several | - | - | -
MAR08290 | type III A glycolipid [cytosol] <-> type III A glycolipid [extracellular] | several | - | - | -
MAR08297 | type IIIAb [cytosol] <-> type IIIAb [extracellular] | several | - | - | -
MAR08300 | galfucgalacglcgal14acglcgalgluside heparan sulfate [cytosol] -> galfucgalacglcgal14acglcgalgluside heparan sulfate [extracellular] | several | - | - | - Closed in the default model.
MAR08304 | galgalfucfucgalacglcgalacglcgal14acglcgalgluside heparan sulfate [cytosol] <-> galgalfucfucgalacglcgalacglcgal14acglcgalgluside heparan sulfate [extracellular] | several | - | - | -
MAR08311 | fucfucfucgalacglc13galacglcgal14acglcgalgluside heparan sulfate [cytosol] <-> fucfucfucgalacglc13galacglcgal14acglcgalgluside heparan sulfate [extracellular] | several | - | - | -
MAR08313 | fucfuc132galacglcgal14acglcgalgluside heparan sulfate [cytosol] -> fucfuc132galacglcgal14acglcgalgluside heparan sulfate [extracellular] | several | - | - | - Closed in the default model.
MAR08315 | fucfucfucgalacglcgal14acglcgalgluside heparan sulfate [cytosol] -> fucfucfucgalacglcgal14acglcgalgluside heparan sulfate [extracellular] | several | - | - | - Closed in the default model.
MAR08321 | IV3Neu5Ac,III4Fuc-Lc4Cer [cytosol] <-> IV3Neu5Ac,III4Fuc-Lc4Cer [extracellular] | several | - | - | -
MAR08324 | lacto-N-fucopentaosyl-III-ceramide [cytosol] -> lacto-N-fucopentaosyl-III-ceramide [extracellular] | several | - | - | - Closed in the default model.
MAR08329 | 3,8-LD1 [cytosol] <-> 3,8-LD1 [extracellular] | several | - | - | -
MAR08336 | III3Fuc-nLc6Cer [cytosol] -> III3Fuc-nLc6Cer [extracellular] | several | - | - | - Closed in the default model.
MAR08339 | VI3NeuAc-nLc6Cer [cytosol] <-> VI3NeuAc-nLc6Cer [extracellular] | several | - | - | -
MAR08340 | L-arabinose [cytosol] <-> L-arabinose [extracellular] | several | - | - | -
MAR08343 | L-arabitol [cytosol] -> L-arabitol [extracellular] | several | - | - | -
MAR08374 | chitin-component [cytosol] <-> chitin-component [extracellular] | several | - | - | -
MAR08408 | H2O2 [cytosol] <-> H2O2 [extracellular] | several | - | - | -
MAR08420 | 2,6-dimethylheptanoyl-carnitine [cytosol] -> 2,6-dimethylheptanoyl-carnitine [extracellular] | several | - | - | - Closed in the default model.
MAR08520 | 1-alkyl-2-lysoglycerol-3-phosphocholine [cytosol] -> 1-alkyl-2-lysoglycerol-3-phosphocholine [extracellular] | several | - | - | - Closed in the default model.
MAR08536 | tyramine-O-sulfate [cytosol] -> tyramine-O-sulfate [extracellular] | several | - | - | - Closed in the default model.
MAR08567 | maltodecaose [cytosol] <-> maltodecaose [extracellular] | several | - | - | -
MAR08586 | maltose [cytosol] <-> maltose [extracellular] | several | - | SLC2A3 | -
MAR08593 | androsterone [cytosol] <-> androsterone [extracellular] | several | - | - | -
MAR08595 | limonene [cytosol] <-> limonene [extracellular] | several | - | - | -
MAR08597 | (-)-trans-carveol [cytosol] <-> (-)-trans-carveol [extracellular] | several | - | - | -
MAR08599 | perillyl alcohol [cytosol] -> perillyl alcohol [extracellular] | several | - | - | - Closed in the default model.
MAR08600 | (+)-alpha-pinene [cytosol] -> (+)-alpha-pinene [extracellular] | several | - | - | - Closed in the default model.
MAR08602 | alpha-pinene-oxide [cytosol] -> alpha-pinene-oxide [extracellular] | several | - | - | - Closed in the default model.
MAR08612 | aquacob(III)alamin [extracellular] -> aquacob(III)alamin [cytosol] | several | - | - | -
MAR08636 | cytosine [cytosol] <-> cytosine [extracellular] | several | - | SLC29A2 | -
MAR08678 | cortisol [cytosol] <-> cortisol [extracellular] | several | - | - | -
MAR08679 | corticosterone [cytosol] <-> corticosterone [extracellular] | several | - | - | -
MAR08686 | 3-mercaptolactate-cysteine-disulfide [cytosol] -> 3-mercaptolactate-cysteine-disulfide [extracellular] | several | - | - | - Closed in the default model.
MAR08696 | beta-carotene [cytosol] <-> beta-carotene [extracellular] | several | - | - | -
MAR08723 | dopamine-3-O-sulfate [cytosol] -> dopamine-3-O-sulfate [extracellular] | several | - | - | -
MAR08732 | 3 Na+ [extracellular] + selenate [extracellular] -> 3 Na+ [cytosol] + selenate [cytosol] | several | - | SLC13A1 | - Closed in the default model.
MAR08760 | D-tagatose [extracellular] -> D-tagatose [cytosol] | several | - | - | -
MAR08797 | phenylacetylglutamine [cytosol] <-> phenylacetylglutamine [extracellular] | several | - | - | -
MAR08846 | dehydroascorbic acid [cytosol] <-> dehydroascorbic acid [extracellular] | several | - | SLC2A3 or SLC2A1 or SLC2A4 | -
MAR08849 | 3,5,3-triiodothyronine-4-sulfate [cytosol] -> 3,5,3-triiodothyronine-4-sulfate [extracellular] | several | - | - | - Closed in the default model.
MAR08850 | ATP [cytosol] + H2O [cytosol] + testosterone glucuronide [cytosol] -> ADP [cytosol] + H+ [cytosol] + Pi [cytosol] + testosterone glucuronide [extracellular] | several | - | ABCC1 | -
MAR08852 | testosterone [cytosol] <-> testosterone [extracellular] | several | - | - | -
MAR08853 | 3 Na+ [extracellular] + thiosulfate [extracellular] -> 3 Na+ [cytosol] + thiosulfate [cytosol] | several | - | SLC13A1 | - Closed in the default model.
MAR08854 | thromboxane A2 [cytosol] <-> thromboxane A2 [extracellular] | several | - | - | -
MAR08861 | H2O [cytosol] + urea [cytosol] -> H2O [extracellular] + urea [extracellular] | several | - | SLC14A2 or SLC14A1 | - Closed in the default model.
MAR08863 | 12-hydroxydodecanoic acid [cytosol] -> 12-hydroxydodecanoic acid [extracellular] | several | - | - | - Closed in the default model.
MAR08864 | 14-hydroxytetradecanoic acid [cytosol] -> 14-hydroxytetradecanoic acid [extracellular] | several | - | - | - Closed in the default model.
MAR08865 | 16-hydroxyhexadecanoic acid [cytosol] -> 16-hydroxyhexadecanoic acid [extracellular] | several | - | - | - Closed in the default model.
MAR08866 | 19-hydroxytestosterone [cytosol] -> 19-hydroxytestosterone [extracellular] | several | - | - | - Closed in the default model.
MAR08869 | aflatoxin B1-exo-8,9-epoxide [cytosol] <-> aflatoxin B1-exo-8,9-epoxide [extracellular] | several | - | - | -
MAR08870 | estradiol-17beta [cytosol] <-> estradiol-17beta [extracellular] | several | - | - | -
MAR08873 | IV3NeuAc,III3Fuc-nLc4Cer [cytosol] <-> IV3NeuAc,III3Fuc-nLc4Cer [extracellular] | several | - | - | -
MAR08878 | globoside [cytosol] <-> globoside [extracellular] | several | - | - | -
MAR08881 | GD1beta [cytosol] <-> GD1beta [extracellular] | several | - | - | -
MAR08883 | GD1c [cytosol] <-> GD1c [extracellular] | several | - | - | -
MAR08889 | betaine [extracellular] + 2 Na+ [extracellular] -> betaine [cytosol] + 2 Na+ [cytosol] | several | - | SLC6A12 | - Closed in the default model.
MAR08892 | ATP [cytosol] + H2O [cytosol] + K+ [extracellular] -> ADP [cytosol] + H+ [cytosol] + K+ [cytosol] + Pi [cytosol] | several | 3.6.3.10 | (ATP4A and ATP4B) or (ATP12A and ATP4B) | - Closed in the default model.
MAR08893 | glycerate [cytosol] -> glycerate [extracellular] | several | - | - | -
MAR08896 | GP1calpha [cytosol] <-> GP1calpha [extracellular] | several | - | - | -
MAR08898 | GP1c [cytosol] -> GP1c [extracellular] | several | - | - | - Closed in the default model.
MAR08899 | GQ1balpha [cytosol] <-> GQ1balpha [extracellular] | several | - | - | -
MAR08901 | GQ1b [cytosol] -> GQ1b [extracellular] | several | - | - | - Closed in the default model.
MAR08903 | GT1a [cytosol] <-> GT1a [extracellular] | several | - | - | -
MAR08905 | 4-hydroxy-17beta-estradiol [cytosol] <-> 4-hydroxy-17beta-estradiol [extracellular] | several | - | - | -
MAR08907 | 4-hydroxyphenylacetate [cytosol] <-> 4-hydroxyphenylacetate [extracellular] | several | - | - | -
MAR08913 | lactose [Golgi apparatus] -> lactose [cytosol] | several | - | - | -
MAR08763 | lactose [cytosol] <-> lactose [lysosome] | several | - | - | -
MAR08925 | Na+ [extracellular] + NH3 [cytosol] -> Na+ [cytosol] + NH3 [extracellular] | several | - | SLC9A3 or SLC9A1 or SLC9A2 | - Closed in the default model.
MAR08927 | (1R,2S)-naphthalene 1,2-oxide [cytosol] <-> (1R,2S)-naphthalene 1,2-oxide [extracellular] | several | - | - | -
MAR08931 | progesterone [cytosol] <-> progesterone [extracellular] | several | - | - | -
MAR09173 | XTP [cytosol] <-> XTP [extracellular] | several | - | - | -
MAR09175 | itaconate [cytosol] -> itaconate [extracellular] | several | - | - | - Closed in the default model.
MAR09176 | estriol [cytosol] <-> estriol [extracellular] | several | - | - | -
MAR09182 | D-arginine [cytosol] <-> D-arginine [extracellular] | several | - | - | -
MAR09183 | ADP-glucose [cytosol] <-> ADP-glucose [extracellular] | several | - | - | -
MAR09184 | ADP-mannose [cytosol] <-> ADP-mannose [extracellular] | several | - | - | -
MAR09185 | D-ribulose [cytosol] <-> D-ribulose [extracellular] | several | - | - | -
MAR09187 | glucose-1,6-bisphosphate [cytosol] <-> glucose-1,6-bisphosphate [extracellular] | several | - | - | -
MAR09188 | hyodeoxycholate [cytosol] -> hyodeoxycholate [extracellular] | several | - | - | - Closed in the default model.
MAR09189 | glycodeoxycholate [cytosol] -> glycodeoxycholate [extracellular] | several | - | - | - Closed in the default model.
MAR09193 | agmatine [cytosol] -> agmatine [extracellular] | several | - | SLC22A2 | - Closed in the default model.
MAR09608 | lipoic acid [extracellular] + 2 Na+ [extracellular] -> lipoic acid [cytosol] + 2 Na+ [cytosol] | several | - | SLC5A6 | -
MAR09610 | Na+ [extracellular] + succinate [extracellular] -> Na+ [cytosol] + succinate [cytosol] | several | - | SLC13A2 | - Closed in the default model.
MAR09636 | L-iduronic acid [cytosol] -> L-iduronic acid [extracellular] | several | - | - | -
MAR09638 | 4-aminobutanal [cytosol] <-> 4-aminobutanal [extracellular] | several | - | - | -
MAR09639 | alloxan [cytosol] -> alloxan [extracellular] | several | - | - | - Closed in the default model.
MAR09641 | sphingosine [cytosol] <-> sphingosine [extracellular] | several | - | - | -
MAR09642 | ADP-ribose-2-phosphate [cytosol] <-> ADP-ribose-2-phosphate [extracellular] | several | - | - | -
MAR09643 | G00040 [cytosol] <-> G00040 [extracellular] | several | - | - | -
MAR09644 | G00079 [cytosol] <-> G00079 [extracellular] | several | - | - | -
MAR09645 | G00082 [cytosol] -> G00082 [extracellular] | several | - | - | - Closed in the default model.
MAR09647 | V3(NeuAc)2-Gb5Cer [cytosol] <-> V3(NeuAc)2-Gb5Cer [extracellular] | several | - | - | -
MAR09651 | G00086 [cytosol] -> G00086 [extracellular] | several | - | - | - Closed in the default model.
MAR09652 | homovanillate [cytosol] -> homovanillate [extracellular] | several | - | - | - Closed in the default model.
MAR09656 | 4-hydroxyretinoic acid [cytosol] -> 4-hydroxyretinoic acid [extracellular] | several | - | - | - Closed in the default model.
MAR09657 | 3-deoxy-D-glycero-D-galacto-2-nonulosonic acid [cytosol] <-> 3-deoxy-D-glycero-D-galacto-2-nonulosonic acid [extracellular] | several | - | - | -
MAR09659 | eumelanin [cytosol] -> eumelanin [extracellular] | several | - | - | - Closed in the default model.
MAR09720 | dolichol [cytosol] -> dolichol [extracellular] | several | - | - | -
MAR09728 | glycogen [cytosol] <-> glycogen [extracellular] | several | - | - | -
MAR04312 | D-glucitol [cytosol] <-> D-glucitol [extracellular] | several | - | ARCN1 or COPE or COPA or COPB1 or COPG2 or COPG1 or COPB2 | -
MAR08430 | creatine-phosphate [mitochondria] -> creatine-phosphate [cytosol] | several | - | - | - Closed in the default model.
Transport of Creatine Phosphate, Extracellular (Assumed Diffusion) | creatine-phosphate [cytosol] <-> creatine-phosphate [extracellular] | several | - | - | -
MAR08070 | (S)-3-sulfolactate [mitochondria] -> (S)-3-sulfolactate [cytosol] | several | - | - | -
MAR08071 | (S)-3-sulfolactate [cytosol] -> (S)-3-sulfolactate [extracellular] | several | - | - | -
MAR09015 | SAM [cytosol] -> SAM [mitochondria] | several | - | SLC25A26 | 14674884
MAR09019 | CDP [cytosol] -> CDP [mitochondria] | several | - | - | - Closed in the default model.
MAR00166 | pentanoyl-CoA [cytosol] <-> pentanoyl-CoA [mitochondria] | several | - | - | -
MAR00172 | heptanoyl-CoA [cytosol] -> heptanoyl-CoA [mitochondria] | several | - | - | - Closed in the default model.
MAR00175 | octanoyl-CoA [cytosol] -> octanoyl-CoA [mitochondria] | several | - | - | - Closed in the default model.
MAR00178 | nonanoyl-CoA [cytosol] -> nonanoyl-CoA [mitochondria] | several | - | - | - Closed in the default model.
MAR00182 | decanoyl-CoA [cytosol] <-> decanoyl-CoA [mitochondria] | several | - | - | -
MAR00185 | undecanoyl-CoA [cytosol] -> undecanoyl-CoA [mitochondria] | several | - | - | - Closed in the default model.
MAR00578 | acyl-CoA pool [cytosol] -> acyl-CoA pool [mitochondria] | several | - | - | 1550861
MAR00587 | CL pool [cytosol] <-> CL pool [mitochondria] | several | - | - | -
MAR00962 | 5(S)-HPETE [cytosol] <-> 5(S)-HPETE [mitochondria] | several | - | - | -
MAR01145 | 5-oxo-6-trans-LTB4 [cytosol] <-> 5-oxo-6-trans-LTB4 [mitochondria] | several | - | - | -
MAR01173 | 3-oxo-10(R)-hydroxy-octadeca-(6E,8E,12Z)-trienoate [cytosol] <-> 3-oxo-10(R)-hydroxy-octadeca-(6E,8E,12Z)-trienoate [mitochondria] | several | - | - | -
MAR01187 | 5-oxo-(6E)-12-epi-LTB4 [cytosol] <-> 5-oxo-(6E)-12-epi-LTB4 [mitochondria] | several | - | - | -
MAR01215 | 3-oxo-10(S)-hydroxy-octadeca-(6E,8E,12Z)-trienoate [cytosol] <-> 3-oxo-10(S)-hydroxy-octadeca-(6E,8E,12Z)-trienoate [mitochondria] | several | - | - | -
MAR01243 | 20-COOH-10,11-dihydro-LTB4 [cytosol] <-> 20-COOH-10,11-dihydro-LTB4 [mitochondria] | several | - | - | -
MAR01267 | 10,11-dihydro-LTB4-CoA [cytosol] -> 10,11-dihydro-LTB4-CoA [mitochondria] | several | - | - | - Closed in the default model.
MAR01284 | 10,11-dihydro-12-epi-LTB4 [cytosol] <-> 10,11-dihydro-12-epi-LTB4 [mitochondria] | several | - | - | -
MAR01572 | HMG-CoA [cytosol] <-> HMG-CoA [mitochondria] | several | - | - | -
MAR01602 | 5beta-cholestan-3alpha,7alpha,12alpha-triol [cytosol] <-> 5beta-cholestan-3alpha,7alpha,12alpha-triol [mitochondria] | several | - | - | 12543708
MAR01925 | cholesterol-STAR [cytosol] -> cholesterol-STAR [mitochondria] | several | - | - | - Closed in the default model.
MAR01930 | isocaproic-aldehyde [mitochondria] -> isocaproic-aldehyde [cytosol] | several | - | - | -
MAR08100 | isocaproic-aldehyde [cytosol] <-> isocaproic-aldehyde [extracellular] | several | - | - | -
MAR01936 | pregnenolone [cytosol] <-> pregnenolone [mitochondria] | several | - | - | -
MAR01994 | 11-deoxycortisol [cytosol] -> 11-deoxycortisol [mitochondria] | several | - | - | 15583024 Closed in the default model.
MAR01997 | cortisol [cytosol] <-> cortisol [mitochondria] | several | - | - | -
MAR02008 | 11-deoxycorticosterone [cytosol] -> 11-deoxycorticosterone [mitochondria] | several | - | - | 15583024
MAR02012 | aldosterone [mitochondria] -> aldosterone [cytosol] | several | - | - | -
MAR02013 | aldosterone [cytosol] <-> aldosterone [extracellular] | several | - | - | -
MAR02065 | estrone-2,3-quinone [cytosol] <-> estrone-2,3-quinone [mitochondria] | several | - | - | -
MAR02080 | estrone-3,4-quinone [cytosol] <-> estrone-3,4-quinone [mitochondria] | several | - | - | -
MAR02094 | 17beta-estradiol-3,4-quinone [cytosol] + H+ [inner mitochondria] -> 17beta-estradiol-3,4-quinone [mitochondria] + H+ [mitochondria] | several | - | - | -
MAR02105 | 17beta-estradiol-2,3-quinone [cytosol] <-> 17beta-estradiol-2,3-quinone [mitochondria] | several | - | - | -
MAR03762 | 2-methyl-3-oxopropanoate [cytosol] -> 2-methyl-3-oxopropanoate [mitochondria] | several | - | - | - Closed in the default model.
MAR03789 | methylmalonate [cytosol] <-> methylmalonate [mitochondria] | several | - | - | -
MAR03818 | L-glutamate 5-semialdehyde [cytosol] <-> L-glutamate 5-semialdehyde [mitochondria] | several | - | - | -
MAR03946 | H2O2 [cytosol] -> H2O2 [mitochondria] | several | - | - | - Closed in the default model.
MAR03954 | aminoacetone [mitochondria] -> aminoacetone [cytosol] | several | - | - | -
Assumed Passive Diffusion into Extracellular Space | aminoacetone [extracellular] <-> aminoacetone [cytosol] | several | - | - | -
MAR04205 | thiamin-PP [cytosol] + H+ [inner mitochondria] -> H+ [mitochondria] + thiamin-PP [mitochondria] | several | - | - | - Closed in the default model.
MAR04266 | nicotinamide D-ribonucleotide [cytosol] -> nicotinamide D-ribonucleotide [mitochondria] | several | - | - | - Closed in the default model.
MAR04684 | phenylacetaldehyde [cytosol] + H+ [inner mitochondria] -> H+ [mitochondria] + phenylacetaldehyde [mitochondria] | several | - | - | - Closed in the default model.
MAR04720 | pantetheine [cytosol] -> pantetheine [mitochondria] | several | - | - | - Closed in the default model.
MAR04729 | N-pantothenoylcysteine [cytosol] <-> N-pantothenoylcysteine [mitochondria] | several | - | - | -
MAR04738 | 2-aminoadipate 6-semialdehyde [cytosol] + L-2-aminoadipate [mitochondria] -> 2-aminoadipate 6-semialdehyde [mitochondria] + L-2-aminoadipate [cytosol] | several | - | - | - Closed in the default model.
MAR04754 | protoporphyrinogen IX [cytosol] -> protoporphyrinogen IX [mitochondria] | several | - | ABCB6 | -
MAR04756 | protoporphyrin [cytosol] -> protoporphyrin [mitochondria] | several | - | ABCB6 | - Closed in the default model.
MAR04760 | heme [cytosol] -> heme [mitochondria] | several | - | ABCB6 | 17785948 Closed in the default model.
MAR04843 | GDP [cytosol] + GTP [mitochondria] -> GDP [mitochondria] + GTP [cytosol] | several | - | ALDH3A1 or ALDH3B2 or ALDH1A3 | 11078702 Closed in the default model.
MAR04850 | dUMP [mitochondria] -> dUMP [cytosol] | several | - | - | 12657464, 14519855, 16194150
MAR07859 | dUMP [cytosol] <-> dUMP [nucleus] | several | - | - | -
MAR04870 | malonate [cytosol] + Pi [mitochondria] -> malonate [mitochondria] + Pi [cytosol] | several | - | SLC25A10 | 14598172, 10585886, 4424886, 4441366, 5099217, 8329439
MAR04874 | NH3 [cytosol] <-> NH3 [mitochondria] | several | - | - | 3888072
MAR04888 | H2O [cytosol] <-> H2O [mitochondria] | several | - | AQP8 | 3888072, 4684694
MAR04898 | O2 [cytosol] <-> O2 [mitochondria] | several | - | - | -
MAR04905 | ATP [cytosol] + Pi [mitochondria] -> ATP [mitochondria] + Pi [cytosol] | several | - | - | 8132483 Closed in the default model.
MAR04914 | CoA [cytosol] <-> CoA [mitochondria] | several | - | SLC25A16 or SLC25A42 | 14598172, 19429682
MAR04922 | CO2 [cytosol] <-> CO2 [mitochondria] | several | - | - | 3888072, 911815
MAR04951 | urea [cytosol] <-> urea [mitochondria] | several | - | AQP9 | 10505683, 10747366, 11546670, 12571750, 12856182, 8514890, 9124577
MAR04979 | thymine [cytosol] -> thymine [mitochondria] | several | - | - | 12838422, 168203, 3728675, 8438778, 12006583, 14747464, 16595656, 17187757, 17279066, 6778226, 7479738, 7419607, 1260500
MAR04998 | dGMP [mitochondria] -> dGMP [cytosol] | several | - | - | - Closed in the default model.